Organism: Saccharomyces cerevisiae S288C
Source: YMDB

Reactions of these enzymes among the pathway's metabolites:
1. PA(15:1(9Z)/15:1(9Z)) + Hydrogen Ion + Cytidine triphosphate => Pyrophosphate + CDP-DG(15:1(9Z)/15:1(9Z)); enzyme: Phosphatidate cytidylyltransferase (CDS1), Phosphatidate cytidylyltransferase, mitochondrial (TAM41)
2. CDP-DG(15:1(9Z)/15:1(9Z)) + Glycerol 3-phosphate => PGP(15:1(9Z)/15:1(9Z)) + Hydrogen Ion + Cytidine monophosphate; enzyme: CDP-diacylglycerol--glycerol-3-phosphate 3-phosphatidyltransferase (PGS1)
3. PGP(15:1(9Z)/15:1(9Z)) + Water => Phosphate + PG(15:1(9Z)/15:1(9Z)); enzyme: Phosphatidylglycerophosphatase GEP4, mitochondrial (GEP4)
4. PG(15:1(9Z)/15:1(9Z)) + CDP-DG(16:0/20:1(11Z)) => Cytidine monophosphate + Hydrogen Ion + CL(15:1(9Z)/15:1(9Z)/16:0/20:1(11Z)); enzyme: Cardiolipin synthase (CRD1)
5. CL(15:1(9Z)/15:1(9Z)/16:0/20:1(11Z)) => 1-MLCL(0:0/15:1(9Z)/15:1(9Z)/16:0); enzyme: Cld1p (N1P9W4)
6. 2-MLCL(15:1(9Z)/15:1(9Z)/16:0/0:0) => CL(15:1(9Z)/15:1(9Z)/16:0/20:1(11Z)); enzyme: Taz1p (N1NWI7)

Proteins:
Probable 1-acyl-sn-glycerol-3-phosphate acyltransferase (SLC1, YDL052C, P33333); Glycerol-3-phosphate O-acyltransferase 1 (GPT1, YBL011W, P32784); Glycerol-3-phosphate O-acyltransferase 2 (GPT2, YKR067W, P36148); Lysophospholipid acyltransferase (ALE1, YOR175C, Q08548); CDP-diacylglycerol--glycerol-3-phosphate 3-phosphatidyltransferase (PGS1, YCL004W, P25578); Phosphatidate cytidylyltransferase (CDS1, YBR029C, P38221); Cardiolipin synthase (CRD1, YDL142C, Q07560); Lipase 5 (TGL5, YOR081C, Q12043); Lipase 4 (TGL4, YKR089C, P36165); Phosphatidylglycerophosphatase GEP4, mitochondrial (GEP4, YHR100C, P38812); Taz1p (N1NWI7); Cld1p (N1P9W4); Mitochondrial distribution and morphology protein 35 (MDM35, YKL053C-A, O60200); Mitochondrial distribution and morphology protein 10 (MDM10, YAL010C, P18409); Maintenance of mitochondrial morphology protein 1 (MMM1, YLL006W, P41800); Mitochondrial distribution and morphology protein 34 (MDM34, YGL219C, P53083); Phosphatidate cytidylyltransferase, mitochondrial (TAM41, YGR046W, P53230); Protein UPS1, mitochondrial (UPS1, YLR193C, Q05776); Lysophosphatidic acid:oleoyl-CoA acyltransferase 1 (LOA1, YPR139C, Q06508); Mitochondrial distribution and morphology protein 12 (MDM12, YOL009C, Q92328)

Metabolites:
Coenzyme A; Glycerol 3-phosphate; Pyrophosphate; LPA(16:0/0:0); Cytidine triphosphate; Palmityl-CoA; Dihydroxyacetone phosphate; Cytidine monophosphate; NADPH; NADP; hexadec-2-enoyl-CoA; palmitoyl-CoA; hydron; water; phosphate; PA(16:0/16:1(9Z)); CL(15:1(9Z)/15:1(9Z)/16:0/20:1(11Z)); 1-MLCL(0:0/15:1(9Z)/15:1(9Z)/16:0); 2-MLCL(15:1(9Z)/15:1(9Z)/16:0/0:0); CDP-DG(15:1(9Z)/15:1(9Z)); CDP-DG(16:0/20:1(11Z)); PA(15:1(9Z)/15:1(9Z)); PGP(15:1(9Z)/15:1(9Z)); PG(15:1(9Z)/15:1(9Z)); Glycerone phosphate

Pathway: Cardiolipin Biosynthesis CL(15:1(9Z)/15:1(9Z)/16:0/20:1(11Z)) (PW012235)